Path2Models BMID000000141883: Ubiquinone and other terpenoid-quinone biosynthesis
Organism: Verminephrobacter eiseniae (strain EF01-2)
19 reactions and 11 genes.
The model assigns no subsystems; reactions are grouped by the KEGG pathway of their KEGG reaction, so a group may be only a fragment of its pathway. Arrows are two-way because the pipeline did not curate directions.

- H2O + 1,4-dihydroxy-2-naphthoyl-CoA(4-) ⇌ H(+) + 4-(2'-carboxyphenyl)-4-oxobutyryl-CoA in the intracellular. 4-(2-carboxyphenyl)-4-oxobutanoyl-CoA dehydratase (cyclizing) (EC 4.1.3.36), encoded by VEIS_RS01100.
- H(+) + S-adenosyl-L-homocysteine + 2-Polyprenyl-6-methoxyphenol ⇌ S-adenosyl-L-methionine + 2-Polyprenyl-6-hydroxyphenol in the intracellular. S-adenosyl-L-methionine:3-polyprenylcatechol 1-O-methyltransferase (EC 2.1.1.222), encoded by ubiG.
- H2O + NADP(+) + 2-Polyprenyl-6-hydroxyphenol ⇌ H(+) + dioxygen + 2-Polyprenylphenol + NADPH in the intracellular. 2-polyprenylphenol,NADPH:oxygen oxidoreductase (6-hydroxylating), encoded by ubiB.
- 3-(all-trans-octaprenyl)benzene-1,2-diol + H2O + NADP(+) ⇌ H(+) + 2-octaprenylphenol + dioxygen + NADPH in the intracellular. R04987 (EC 1.14.13.-), encoded by ubiB.
- CO(2) + homogentisate ⇌ 3-(4-hydroxyphenyl)pyruvate + dioxygen in the intracellular. 4-Hydroxyphenylpyruvate:oxygen oxidoreductase (hydroxylating,decarboxylating) (EC 1.13.11.27), encoded by hppD or MetaCyc_GHY5_2158_MONOMER.
- 2-oxoglutarate + L-tyrosine zwitterion ⇌ 3-(4-hydroxyphenyl)pyruvate + L-glutamate in the intracellular. L-tyrosine:2-oxoglutarate aminotransferase (EC 2.6.1.1, 2.6.1.5, 2.6.1.57, 2.6.1.9), encoded by VEIS_RS14130 or VEIS_RS21165 or VEIS_RS11610.
- H2O + NADP(+) + 2-Polyprenyl-3-methyl-5-hydroxy-6-methoxy-1,4-benzoquinone ⇌ H(+) + dioxygen + NADPH + 2-Polyprenyl-3-methyl-6-methoxy-1,4-benzoquinone in the intracellular. R08775 (EC 1.14.13.-), encoded by coq7.
- S-adenosyl-L-homocysteine + 2-Polyprenyl-3-methyl-6-methoxy-1,4-benzoquinone ⇌ S-adenosyl-L-methionine + 2-Polyprenyl-6-methoxy-1,4-benzoquinone in the intracellular. R08774 (EC 2.1.1.201), encoded by ubiE.
- H(+) + 2-methoxy-6-(all-trans-octaprenyl)phenol + S-adenosyl-L-homocysteine ⇌ S-adenosyl-L-methionine + 3-(all-trans-octaprenyl)benzene-1,2-diol in the intracellular. S-adenosyl-L-methionine:3-(all-trans-octaprenyl)benzene-1,2-diol 2-O-methyltransferase (EC 2.1.1.222, 2.1.1.64), encoded by ubiG.
- S-adenosyl-L-homocysteine + Ubiquinone ⇌ S-adenosyl-L-methionine + 2-Polyprenyl-3-methyl-5-hydroxy-6-methoxy-1,4-benzoquinone in the intracellular. R08781 (EC 2.1.1.114, 2.1.1.64), encoded by ubiG.
- H(+) + S-adenosyl-L-homocysteine + Ubiquinone-8 ⇌ S-adenosyl-L-methionine + 5-hydroxy-6-methoxy-3-methyl-2-octaprenyl-1,4-benzoquinone in the intracellular. R05614 (EC 2.1.1.64), encoded by ubiG.
- H(+) + Phylloquinone + S-adenosyl-L-homocysteine ⇌ S-adenosyl-L-methionine + demethylphylloquinone in the intracellular. R06859 (EC 2.1.1.163), encoded by ubiE.
- H(+) + S-adenosyl-L-homocysteine + Menaquinone ⇌ S-adenosyl-L-methionine + 2-Demethylmenaquinone in the intracellular. S-adenosyl-L-methione:demethylmenaquinone methyltransferase (EC 2.1.1.163), encoded by ubiE.
- H(+) + S-adenosyl-L-homocysteine + 2-Octaprenyl-3-methyl-6-methoxy-1,4-benzoquinone ⇌ S-adenosyl-L-methionine + 6-methoxy-2-octaprenyl-1,4-benzoquinone in the intracellular. methyltransferase (EC 2.1.1.163, 2.1.1.201), encoded by ubiE.
- H(+) + H2O + NADP(+) + 2-Hexaprenyl-3-methyl-5-hydroxy-6-methoxy-1,4-benzoquinone ⇌ H(+) + dioxygen + NADPH + 2-Hexaprenyl-3-methyl-6-methoxy-1,4-benzoquinone in the intracellular. R04984 (EC 1.14.13.-), encoded by coq7.
- H(+) + diphosphate(3-) + 4-Hydroxy-3-polyprenylbenzoate ⇌ 4-hydroxybenzoate + all-trans-Polyprenyl diphosphate in the intracellular. Polyisopentenylpyrolinate:4-hydroxybenzoate nonaprenyltransferase (EC 2.5.1.-, 2.5.1.39), encoded by ubiA.
- 4-hydroxybenzoate + all-trans-Octaprenyl diphosphate ⇌ diphosphate(3-) + 4-hydroxy-3-octaprenylbenzoate in the intracellular. all-trans-octaprenyl-diphosphate:4-hydroxybenzoate 3-octaprenyltransferase (EC 2.5.1.-, 2.5.1.39), encoded by ubiA.
- H(+) + diphosphate(3-) + nonaprenyl-4-hydroxybenzoate ⇌ 4-hydroxybenzoate + Solanesyl diphosphate in the intracellular. solanesyl-diphosphate:4-hydroxybenzoate nonaprenyltransferase (EC 2.5.1.39), no gene assigned.
- all-trans-Hexaprenyl diphosphate + 4-hydroxybenzoate ⇌ diphosphate(3-) + 3-hexaprenyl-4-hydroxybenzoate in the intracellular. R05616 (EC 2.5.1.-, 2.5.1.39), no gene assigned.